One subsystem of Andres (Talon-Jost/SynCom), a genome-scale metabolic model of an organism or community that the file does not name: 14 reactions and 13 genes.

- H+ + H2CO3 <=> H2O + CO2 in the cytosol. carbonate hydro-lyase (carbon-dioxide-forming) (EC 4.2.1.1), encoded by gnl_DSMZ_unitig_0_quiver_consensus_4526029_4527762 and gnl_DSMZ_unitig_0_quiver_consensus_4532485_4533471 and gnl_DSMZ_unitig_0_quiver_consensus_4536765_4538276.
- NAD + L-Malate => CO2 + Pyruvate + NADH in the cytosol. (S)-malate:NAD+ oxidoreductase (decarboxylating) (EC 1.1.1.38), encoded by gnl_DSMZ_unitig_0_quiver_consensus_521576_522781.
- Phosphate + Pyruvate + ATP => PPi + 2 H+ + AMP + Phosphoenolpyruvate in the cytosol. ATP:pyruvate,phosphate phosphotransferase (EC 2.7.9.1), no gene assigned.
- H2O + CO2 + Phosphoenolpyruvate => Phosphate + H+ + Oxaloacetate in the cytosol. phosphate:oxaloacetate carboxy-lyase (adding phosphate;phosphoenolpyruvate-forming) (EC 4.1.1.31), encoded by gnl_DSMZ_unitig_0_quiver_consensus_1291466_1294081.
- H+ + Oxaloacetate => CO2 + Pyruvate in the cytosol. oxaloacetate carboxy-lyase (pyruvate-forming) (EC 4.1.1.112, 4.1.1.3, 7.2.4.2), encoded by gnl_DSMZ_unitig_0_quiver_consensus_6969781_6967994 or gnl_DSMZ_unitig_0_quiver_consensus_521576_522781.
- 2-Oxoglutarate + L-Alanine <=> Pyruvate + L-Glutamate in the cytosol. L-Alanine:2-oxoglutarate aminotransferase (EC 2.6.1.2), encoded by gnl_DSMZ_unitig_0_quiver_consensus_4900090_4901292.
- 2-Oxoglutarate + L-Aspartate <=> L-Glutamate + Oxaloacetate in the cytosol. L-Aspartate:2-oxoglutarate aminotransferase (EC 2.6.1.1), encoded by gnl_DSMZ_unitig_0_quiver_consensus_1770582_1769404 or gnl_DSMZ_unitig_0_quiver_consensus_2192522_2191335 or gnl_DSMZ_unitig_0_quiver_consensus_2870166_2871335 or gnl_DSMZ_unitig_0_quiver_consensus_5785634_5786785.
- 2-Oxoglutarate + L-Phenylalanine <=> L-Glutamate + Phenylpyruvate in the cytosol. L-Phenylalanine:2-oxoglutarate aminotransferase (EC 2.6.1.57), encoded by gnl_DSMZ_unitig_0_quiver_consensus_1770582_1769404 or gnl_DSMZ_unitig_0_quiver_consensus_2192522_2191335 or gnl_DSMZ_unitig_0_quiver_consensus_2870166_2871335 or gnl_DSMZ_unitig_0_quiver_consensus_5785634_5786785.
- 2-Oxoglutarate + L-Tyrosine <=> L-Glutamate + p-hydroxyphenylpyruvate in the cytosol. L-Tyrosine:2-oxoglutarate aminotransferase (EC 2.6.1.57), encoded by gnl_DSMZ_unitig_0_quiver_consensus_1770582_1769404 or gnl_DSMZ_unitig_0_quiver_consensus_2192522_2191335 or gnl_DSMZ_unitig_0_quiver_consensus_2870166_2871335 or gnl_DSMZ_unitig_0_quiver_consensus_5785634_5786785.
- 2-Oxoglutarate + L-Cysteine <=> L-Glutamate + Mercaptopyruvate in the cytosol. L-Cysteine:2-oxoglutarate aminotransferase (EC 2.6.1.1), encoded by gnl_DSMZ_unitig_0_quiver_consensus_1770582_1769404 or gnl_DSMZ_unitig_0_quiver_consensus_2192522_2191335 or gnl_DSMZ_unitig_0_quiver_consensus_2870166_2871335 or gnl_DSMZ_unitig_0_quiver_consensus_5785634_5786785.
- 2-Oxoglutarate + L-Cysteate <=> L-Glutamate + 3-Sulfopyruvate in the cytosol. L-Cysteate:2-oxoglutarate aminotransferase (EC 2.6.1.1), encoded by gnl_DSMZ_unitig_0_quiver_consensus_1770582_1769404 or gnl_DSMZ_unitig_0_quiver_consensus_2192522_2191335 or gnl_DSMZ_unitig_0_quiver_consensus_2870166_2871335 or gnl_DSMZ_unitig_0_quiver_consensus_5785634_5786785.
- 2-Oxoglutarate + 3-Sulfinoalanine <=> L-Glutamate + 3-Sulfinopyruvate in the cytosol. 3-Sulfino-L-alanine:2-oxoglutarate aminotransferase (EC 2.6.1.1), encoded by gnl_DSMZ_unitig_0_quiver_consensus_1770582_1769404 or gnl_DSMZ_unitig_0_quiver_consensus_2192522_2191335 or gnl_DSMZ_unitig_0_quiver_consensus_2870166_2871335 or gnl_DSMZ_unitig_0_quiver_consensus_5785634_5786785.
- 2-Oxoglutarate + (2S,4R)-2-amino-4-hydroxypentanedioate <=> L-Glutamate + (2R)-2-hydroxy-4-oxopentanedioate in the cytosol. L-erythro-4-Hydroxyglutamate:2-oxoglutarate aminotransferase (EC 2.6.1.23), encoded by gnl_DSMZ_unitig_0_quiver_consensus_1770582_1769404 or gnl_DSMZ_unitig_0_quiver_consensus_2192522_2191335 or gnl_DSMZ_unitig_0_quiver_consensus_2870166_2871335 or gnl_DSMZ_unitig_0_quiver_consensus_3934321_3935082 or gnl_DSMZ_unitig_0_quiver_consensus_5348134_5348883 or gnl_DSMZ_unitig_0_quiver_consensus_5785634_5786785.
- NAD + L-Malate <=> H+ + NADH + Oxaloacetate in the cytosol. (S)-malate:NAD+ oxidoreductase (EC 1.1.1.37), no gene assigned.

Subsystem: C4 photosynthetic carbon assimilation cycle, NAD-ME type